Methane metabolism in Mycoplasmoides pneumoniae 85138
Subsystem of 1263760.3 (emmamglass/Bacterial_Pathogens_GENRE_Database), a genome-scale metabolic model of Mycoplasmoides pneumoniae 85138. It holds 5 reactions and 6 genes.
The model file names no subsystems; reactions are grouped by the subsystem or pathway that their identifiers have in BiGG, VMH, KEGG or MetaCyc, so a group may be only a fragment of its pathway.
Identifiers like mpn:MPN025 are KEGG genes, often of other species, which seem to stand in for this genome's matching genes.

1. Fructose-Bisphosphate Aldolase, Putative, EC 4.1.2.13
   Glyceraldehyde3-phosphate + Glycerone-phosphate <=> D-fructose-1,6-bisphosphate  (cytosol)
   Genes: mpn:MPN025

2. Phosphofructokinase, EC 2.7.1.11
   ATP + D-fructose-6-phosphate <=> ADP + H+ + D-fructose-1,6-bisphosphate  (cytosol)
   Genes: mpn:MPN302

3. 5,10-methylenetetrahydromethanopterin:glycine hydroxymethyltransferase, EC 2.1.2.-, 2.1.2.1
   H4MPT + L-Serine <=> 5,10-Methylenetetrahydromethanopterin + H2O + Glycine  (cytosol)
   Genes: mpn:MPN576

4. L-glutamate:coenzyme gamma-F420-2 (ADP-forming), EC 6.3.2.32
   Coenzyme F420 + ATP + L-Glutamate => 5-O-({[(2S)-1-{[(1S)-1-carboxylato-4-{[(1S)-1-carboxylato-4-{[(1S)-1,3-dicarboxylatopropyl]amino}-4-oxobutyl]amino}-4-oxobutyl]amino}-1-oxopropan-2-yl]oxy}phosphinato)-1-deoxy-1-(8-hydroxy-2,4-dioxo-2H-pyrimido[4,5-b]quinolin-3-id-10(4H)-yl)-D-ribitol + ADP + Phosphate + H+  (cytosol)
   Genes: anr:Ana3638_16390 or pbut:DTO10_04465

5. RXN-2962, EC 1.-.-.-, 1.1.1.284
   S-(Hydroxymethyl)glutathione + NAD <=> S-Formylglutathione + NADH + H+  (cytosol)
   Genes: phb:HYN04_09505

Genes: mpn:MPN025, mpn:MPN576, anr:Ana3638_16390, pbut:DTO10_04465, phb:HYN04_09505, mpn:MPN302